YK0002 (franciscozorrilla/melanie_screen_GEMs): Pyruvate metabolism
Organism: an organism or community that the file does not name
11 reactions and 12 genes.
The model file names no subsystems; reactions are grouped by the subsystem or pathway that their identifiers have in BiGG, VMH, KEGG or MetaCyc, so a group may be only a fragment of its pathway.

reaction | equation | compartment | EC | gene rule | PMID
Acetaldehyde dehydrogenase (acetylating) | Acetaldehyde + CoA + NAD+ ⇌ Acetyl-CoA + H+ + NADH | cytosol | 1.2.1.10 | NZ_CP030105_1_2650 | -
Phosphotransacetylase | Acetyl-CoA + Phosphate ⇌ Acetyl phosphate + CoA | cytosol | 2.3.1.8 | NZ_CP030105_1_308 | -
Acetate kinase | Acetate + ATP ⇌ Acetyl phosphate + ADP | cytosol | 2.7.2.15 | NZ_CP030105_1_2934 | -
Aldose reductase (acetol) | Acetol + H+ + NADPH → (S)-Propane-1,2-diol + NADP+ | cytosol | - | - | -
Lactate racemase | L-Lactate ⇌ D-Lactate | cytosol | 5.1.2.1 | NZ_CP030105_1_2756 | -
D-lactate dehydrogenase | D-Lactate + NAD+ ⇌ H+ + NADH + Pyruvate | cytosol | 1.1.1.28 | NZ_CP030105_1_1409 | -
Pyruvate formate lyase | CoA + Pyruvate → Acetyl-CoA + Formate | cytosol | 2.3.1.54 | NZ_CP030105_1_1791 or NZ_CP030105_1_2376 or NZ_CP030105_1_2377 or (NZ_CP030105_1_1791 and NZ_CP030105_1_1793) or (NZ_CP030105_1_2376 and NZ_CP030105_1_2377) | -
Pyruvate flavodoxin oxidoreductase | CoA + H+ + Pyruvate + Flavodoxin (oxidized) - obsolete → Acetyl-CoA + CO2 + Flavodoxin (reduced) - obsolete | cytosol | 1.2.7.-, 1.2.7.1 | NZ_CP030105_1_1950 | -
Pyruvate synthase | CoA + 2 Flavodoxin semi oxidized + Pyruvate → Acetyl-CoA + CO2 + 2 Flavodoxin reduced + H+ | cytosol | - | NZ_CP030105_1_1950 | -
Pyruvate Oxidase (2) | H+ + H2O + 1.5 O2 + Phosphate + Pyruvate → Acetyl phosphate + CO2 + 2 Hydrogen peroxide | cytosol | - | NZ_CP030105_1_2583 | -
Sodium transport out via ABC system | ATP [cytosol] + H2O [cytosol] + Sodium [cytosol] → ADP [cytosol] + H+ [cytosol] + Phosphate [cytosol] + Sodium [extracellular space] | several | 3.6.3.15, 3.6.3.7 | NZ_CP030105_1_1299 | -

Genes: NZ_CP030105_1_2650, NZ_CP030105_1_2934, NZ_CP030105_1_2756, NZ_CP030105_1_1409, NZ_CP030105_1_1299, NZ_CP030105_1_1791, NZ_CP030105_1_2376, NZ_CP030105_1_2377, NZ_CP030105_1_1793, NZ_CP030105_1_1950, NZ_CP030105_1_2583, NZ_CP030105_1_308